Exchange and demand reactions in Dokdonia donghaensis DSW-1
Subsystem of KBase model GCF_001653755.1, a genome-scale metabolic model of Dokdonia donghaensis DSW-1. It holds 66 reactions.

Boundary reactions, extracellular space, leaves the system: CO2; Gly-Gln; Deoxyuridine; Vitamin B12r; Gly-Tyr; Deoxycytidine; Gly-Phe; Glycine; ala-L-asp-L; Gly-Cys; Gly-Leu; ala-L-glu-L; L-Isoleucine; Hg2+; gly-glu-L; Cytidine; Deoxyadenosine; met-L-ala-L; Nicotinamide ribonucleotide; gly-asn-L; ocdca; Ala-His; Adenosine; Deoxyinosine; Deoxyguanosine; Palmitate; Uridine; Gly-Met; Thymidine; L-Leucine; Cys-Gly; ala-L-Thr-L; L-Valine; Ala-Gln; Cd2+; Cbl; L-alanylglycine; Inosine; Myristic acid; Ala-Leu; gly-pro-L; gly-asp-L; PPi; Vitamin B12; Pb.

Boundary reactions, extracellular space, both ways: Fe2+; Co2+; Mg; Zn2+; Mn2+; Cl-; fe3; D-Glucose; NH3; Na+; Phosphate; Ca2+; K+; O2; H+; H2O; Cu2+; Sulfate.

Boundary reactions, cytosol, leaves the system: glycogen(n-1); S-Adenosyl-4-methylthio-2-oxobutanoate; Biomass.